Path2Models BMID000000140703: Dioxin degradation
Organism: Rhodopseudomonas palustris (strain HaA2)
8 reactions and 11 genes.
The model assigns no subsystems; reactions are grouped by the KEGG pathway of their KEGG reaction, so a group may be only a fragment of its pathway. Arrows are two-way because the pipeline did not curate directions.

1. biphenyl,NADH2:oxygen oxidoreductase (2,3-hydroxylating), EC 1.14.12.18
   H(+) + NADH(2-) + biphenyl + dioxygen ⇌ (1S,2R)-3-phenylcyclohexa-3,5-diene-1,2-diol + NAD(+)  (intracellular)
   Genes: RPB_3656
   KEGG R05263

2. biphenyl,NADH:oxygen oxidoreductase (2,3-hydroxylating), EC 1.14.12.18
   H(+) + biphenyl + dioxygen + NADPH ⇌ (1S,2R)-3-phenylcyclohexa-3,5-diene-1,2-diol + NADP(+)  (intracellular)
   Genes: RPB_3656
   KEGG R05264

3. R05262, EC 1.14.12.18
   H(+) + dioxygen + NADPH + 4-chlorobiphenyl ⇌ NADP(+) + (1S,2R)-3-(4-chlorophenyl)cyclohexa-3,5-diene-1,2-diol  (intracellular)
   Genes: RPB_3656
   KEGG R05262

4. biphenyl,NADH:oxygen oxidoreductase (2,3-hydroxylating), EC 1.14.12.18
   H(+) + NADH(2-) + dioxygen + 4-chlorobiphenyl ⇌ (1S,2R)-3-(4-chlorophenyl)cyclohexa-3,5-diene-1,2-diol + NAD(+)  (intracellular)
   Genes: RPB_3656
   KEGG R05261

5. salicylate,NADH:oxygen oxidoreductase (1-hydroxylating, decarboxylating), EC 1.14.13.1
   2 H(+) + NADH(2-) + salicylate + dioxygen ⇌ CO(2) + catechol + H2O + NAD(+)  (intracellular)
   Genes: RPB_2131 or MetaCyc_GHF1_2156_MONOMER
   KEGG R00818

6. 4-Oxalocrotonate carboxy-lyase, EC 4.1.1.77
   H(+) + (3E)-2-oxohex-3-enedioate ⇌ CO(2) + 2-Hydroxy-2,4-pentadienoate  (intracellular)
   Genes: MetaCyc_GHF1_1728_MONOMER
   KEGG R02602

7. acetaldehyde:NAD+ oxidoreductase (CoA-acetylating), EC 1.2.1.10
   H(+) + NADH(2-) + acetyl-CoA(4-) ⇌ CoA + acetaldehyde + NAD(+)  (intracellular)
   Genes: MetaCyc_GHF1_3150_MONOMER or MetaCyc_GHF1_3292_MONOMER or MetaCyc_GHF1_3680_MONOMER or MetaCyc_GHF1_3892_MONOMER
   KEGG R00228

8. R03966, EC 5.3.2.-, 5.3.2.6
   (3E)-2-oxohex-3-enedioate ⇌ (3E)-2-oxohex-3-enedioate  (intracellular)
   Genes: RPB_1186 or MetaCyc_GHF1_1204_MONOMER or MetaCyc_GHF1_2802_MONOMER
   KEGG R03966